One subsystem of AGORA2 Escherichia coli KTE7, a genome-scale metabolic model of Escherichia coli KTE7, version 2.01: 38 reactions and 74 genes.

1. 6-phospho-beta-glucosidase, EC 3.2.1.86
   H2O + Salicin 6-phosphate → 2-(Hydroxymethyl)phenol + D-Glucose 6-phosphate  (cytosol)
   Genes: WAW_RS13645 or WP_000110376.1 or WAW_RS01565 or WAW_RS06015 or WP_000643257.1 or WP_000012592.1 or WP_000078750.1 or WP_001350137.1

2. alpha-D-Glucose 6-phosphate ketol-isomerase, EC 5.3.1.9
   D-Glucose 6-phosphate ⇌ beta-D-glucose 6-phosphate  (cytosol)
   Genes: WP_000789981.1 or WAW_RS24715

3. beta-D-Glucose 6-phosphate ketol-isomerase, EC 5.3.1.9
   beta-D-glucose 6-phosphate ⇌ D-Fructose 6-phosphate  (cytosol)
   Genes: WAW_RS24715 or WP_000789981.1

4. Phosphofructokinase, EC 2.7.1.11
   ATP + D-Fructose 6-phosphate → ADP + D-Fructose 1,6-bisphosphate + H+  (cytosol)
   Genes: 1169317.3.2584_23.peg or 1169317.3.5183_22.peg

5. Fructose-Bisphosphate Aldolase, EC 4.1.2.13
   D-Fructose 1,6-bisphosphate ⇌ Dihydroxyacetone phosphate + Glyceraldehyde 3-phosphate  (cytosol)
   Genes: 1169317.3.3100_4.peg or 1169317.3.4045_5.peg or 1169317.3.4726_5.peg

6. Triose-Phosphate Isomerase, EC 5.3.1.1
   Dihydroxyacetone phosphate ⇌ Glyceraldehyde 3-phosphate  (cytosol)
   Genes: 1169317.3.5186_45.peg

7. Glyceraldehyde-3-Phosphate Dehydrogenase, EC 1.2.1.12, 1.2.1.59
   Glyceraldehyde 3-phosphate + NAD+ + phosphate ⇌ 3-Phospho-D-glyceroyl phosphate + H+ + NADH  (cytosol)

8. Acylphosphatase, EC 3.6.1.7
   3-Phospho-D-glyceroyl phosphate + H2O → 3-Phospho-D-glycerate + H+ + phosphate  (cytosol)
   Genes: WAW_RS17450

9. Phosphoglycerate Kinase, EC 2.7.2.3
   3-Phospho-D-glycerate + ATP ⇌ 3-Phospho-D-glyceroyl phosphate + ADP  (cytosol)
   Genes: 1169317.3.4046_30.peg

10. Diphosphoglyceromutase, EC 5.4.2.4
   3-Phospho-D-glyceroyl phosphate ⇌ 2,3-bisphosphonato-D-glycerate(5-) + H+  (cytosol)
   Genes: WAW_RS10900

11. Phosphoglycerate Mutase, EC 5.4.2.1, 5.4.2.11, 5.4.2.12
   D-Glycerate 2-phosphate ⇌ 3-Phospho-D-glycerate  (cytosol)
   Genes: 1169317.3.1371_33.peg or 1169317.3.607_33.peg

12. Fructose-Bisphosphatase, EC 3.1.3.11
   D-Fructose 1,6-bisphosphate + H2O → D-Fructose 6-phosphate + phosphate  (cytosol)
   Genes: 1169317.3.350_8.peg or 1169317.3.4055_10.peg or 1169317.3.5192_10.peg

13. Glucose-6-Phosphate Isomerase, EC 5.3.1.9
   D-Glucose 6-phosphate ⇌ D-Fructose 6-phosphate  (cytosol)
   Genes: 1169317.3.26_27.peg

14. phosphoglucomutase, EC 5.4.2.2
   beta D-Glucose 1-phosphate ⇌ beta-D-glucose 6-phosphate  (cytosol)
   Genes: (WAW_RS14350 or WP_000775761.1) or (WP_000775761.1 or WAW_RS14350)

15. Phosphoglucomutase, EC 5.4.2.2, 5.4.2.5, 5.4.2.8
   D-Glucose 1-phosphate ⇌ D-Glucose 6-phosphate  (cytosol)
   Genes: (WP_001295873.1 or WAW_RS18725) or (WAW_RS14350 or WP_000775761.1)

16. Salicin 6 phosphate glucohydrolase, EC 3.2.1.86
   H2O + Salicin 6-phosphate → 2-(Hydroxymethyl)phenol + beta-D-glucose 6-phosphate  (cytosol)
   Genes: WAW_RS06995 or (WP_000012592.1 or WAW_RS06015 or WP_000643257.1 or WP_001350137.1 or WP_000078750.1 or WP_000110376.1 or WAW_RS13645 or WAW_RS01565) or (WAW_RS01565 or WP_000110376.1 or WAW_RS13645 or WP_000078750.1 or WP_001350137.1 or WP_000643257.1 or WAW_RS06015 or WP_000012592.1)

17. Arbutin 6-phosphate glucohydrolase, EC 3.2.1.86
   Arbutin 6-phosphate + H2O → D-Glucose 6-phosphate + Hydroquinone  (cytosol)
   Genes: WAW_RS01565 or WAW_RS13645 or WP_000110376.1 or WP_001350137.1 or WP_000078750.1 or WP_000643257.1 or WAW_RS06015 or WP_000012592.1

18. Arbutin 6-phosphate glucohydrolase, EC 3.2.1.86
   Arbutin 6-phosphate + H2O → beta-D-glucose 6-phosphate + Hydroquinone  (cytosol)
   Genes: WAW_RS06995 or (WAW_RS13645 or WP_000110376.1 or WAW_RS01565 or WAW_RS06015 or WP_000643257.1 or WP_000012592.1 or WP_000078750.1 or WP_001350137.1) or (WP_000012592.1 or WP_000643257.1 or WAW_RS06015 or WP_000078750.1 or WP_001350137.1 or WP_000110376.1 or WAW_RS13645 or WAW_RS01565)

19. alpha-D-Hexose 1-phosphate 1,6-phosphomutase
   alpha-D-Hexose 1-phosphate ⇌ alpha-D-Hexose 6-phosphate  (cytosol)
   Genes: WAW_RS14350 or WP_000775761.1

20. alcohol dehydrogenase (ethanol), EC 1.1.1.1, 1.1.1.71
   Ethanol + NAD+ ⇌ Acetaldehyde + H+ + NADH  (cytosol)
   Genes: (WAW_RS02200 or WAW_RS15355 or WP_000234743.1 or WP_000737376.1 or WAW_RS23100 or WP_001058819.1 or WAW_RS20515 or WAW_RS18785 or WAW_RS13845 or WP_000135341.1 or WP_000645197.1 or WAW_RS00755) or (WP_000737376.1 or WP_001058819.1 or WAW_RS23100 or WAW_RS15355 or WAW_RS02200 or WP_000234743.1 or WAW_RS13845 or WAW_RS18785 or WAW_RS00755 or WP_000135341.1 or WP_000645197.1 or WAW_RS20515)

21. Aldehyde Dehydrogenase (Acetaldehyde, NAD), EC 1.2.1.3, 1.2.1.5
   Acetaldehyde + H2O + NAD+ → Acetate + 2 H+ + NADH  (cytosol)
   Genes: WP_000115979.1 or WP_000153502.1 or WP_001075686.1 or WP_000183978.1 or WP_000997839.1

22. Acetyl Coenzyme A Synthetase, EC 6.2.1.1
   Acetate + ATP + CoA → Acetyl-CoA + AMP + Diphosphate  (cytosol)
   Genes: WP_001514395.1 or WAW_RS24425

23. pyruvate dehydrogenase (dihydrolipoamide) reversible, EC 2.3.1.12
   S-Acetyldihydrolipoamide + CoA ⇌ Acetyl-CoA + dihydrolipoamide  (cytosol)
   Genes: WAW_RS21510

24. pyruvate dehydrogenase (dihydrolipoamide dehydrogenase), EC 1.8.1.4
   dihydrolipoamide + NAD+ → H+ + lipoamide + NADH  (cytosol)
   Genes: WAW_RS21505 or WAW_RS24535 or WAW_RS21505 or WAW_RS20655

25. aldehyde dehydrogenase D glyceraldehyde NAD
   D-Glyceraldehyde + H2O + NAD+ → D-glycerate + 2 H+ + NADH  (cytosol)
   Genes: WP_000183978.1 or WP_001075686.1 or WP_000997839.1 or WP_000153502.1 or WP_000115979.1

26. 6-phospho-beta-glucosidase, EC 3.2.1.86
   6-Phospho-beta-D-glucosyl-(1,4)-D-glucose + H2O → D-Glucose 6-phosphate + D-glucose  (cytosol)
   Genes: (WAW_RS13645 or WP_000110376.1 or WAW_RS01565 or WP_000643257.1 or WAW_RS06015 or WP_000012592.1 or WP_000078750.1 or WP_001350137.1) or (WP_000643257.1 or WAW_RS06015 or WP_000012592.1 or WP_001350137.1 or WP_000078750.1 or WAW_RS13645 or WP_000110376.1 or WAW_RS01565)

27. aldose 1-epimerase (glucose), reversible, EC 5.1.3.3
   beta D-glucose ⇌ D-glucose  (cytosol)
   Genes: (WAW_RS18470 or WAW_RS00740) or WAW_RS18455

28. Hexokinase (D-Glucose:ATP), EC 2.7.1.1, 2.7.1.2
   ATP + D-glucose → ADP + D-Glucose 6-phosphate + H+  (cytosol)
   Genes: WAW_RS08830 or WP_000170355.1

29. Enolase, EC 4.2.1.11
   D-Glycerate 2-phosphate ⇌ H2O + Phosphoenolpyruvate  (cytosol)
   Genes: 1169317.3.3887_3.peg

30. Pyruvate Kinase, EC 2.7.1.40
   ADP + H+ + Phosphoenolpyruvate → ATP + Pyruvate  (cytosol)
   Genes: 1169317.3.2537_36.peg or 1169317.3.2718_36.peg

31. L-Lactate Dehydrogenase, EC 1.1.1.27
   L-lactate + NAD+ ⇌ H+ + NADH + Pyruvate  (cytosol)
   Genes: WAW_RS02130 or WAW_RS02130

32. phosphoenolpyruvate synthase, EC 2.7.9.2
   ATP + H2O + Pyruvate → AMP + 2 H+ + Phosphoenolpyruvate + phosphate  (cytosol)
   Genes: WAW_RS12955 or WP_000069409.1

33. fructose-1-phosphate kinase, EC 2.7.1.56
   ATP + D-Fructose 1-phosphate → ADP + D-Fructose 1,6-bisphosphate + H+  (cytosol)
   Genes: ((WAW_RS10105 or WP_000091263.1) and unknown gene) or (WP_000053414.1 or WAW_RS18465)

34. Glucose-1-phosphatase, irreversible
   D-Glucose 1-phosphate + H2O → D-glucose + phosphate  (cytosol)
   Genes: WAW_RS17325

35. glucose-1-phosphate adenylyltransferase, EC 2.7.7.27
   ATP + D-Glucose 1-phosphate + H+ → ADP alpha-D-glucoside(2-) + Diphosphate  (cytosol)
   Genes: unknown gene and (WAW_RS03025 or WP_000253971.1)

36. ATPD-glucose 6-phosphotransferase, EC 2.7.1.1
   ATP + beta D-glucose → ADP + beta-D-glucose 6-phosphate + H+  (cytosol)
   Genes: WAW_RS08830 or WP_000170355.1

37. 3-Phospho-D-erythronate hydro-lyase
   3-Phospho-D-erythronate ⇌ H2O + Phosphoenol-4-deoxy-3-tetrulosonate  (cytosol)
   Genes: WP_001255587.1 or WAW_RS09640

38. Phosphofructokinase, EC 2.7.1.11
   ATP + D-Tagatose 6-phosphate → ADP + H+ + D-Tagatose 1,6-biphosphate  (cytosol)
   Genes: (unknown gene and (WAW_RS10105 or WP_000091263.1)) or WAW_RS00570 or (WAW_RS18465 or WP_000053414.1)

Subsystem: Glycolysis/gluconeogenesis